Ubiquinone and other terpenoid-quinone biosynthesis in an organism or community that the file does not name
Subsystem of Salmonella_SEED_model (hariszaf/Salmonella-infantis-GEM), a genome-scale metabolic model of an organism or community that the file does not name. It holds 13 reactions and 16 genes.
The model file names no subsystems; reactions are grouped by the subsystem or pathway that their identifiers have in BiGG, VMH, KEGG or MetaCyc, so a group may be only a fragment of its pathway.

1. 3-demethylubiquinone-9 3-o-methyltransferase, EC 2.1.1.64
   S-Adenosyl-L-methionine + 2-Octaprenyl-3-methyl-5-hydroxy-6-methoxy-1,4-benzoquinone <=> S-Adenosyl-homocysteine + H+ + Ubiquinone-8  (cytosol_0)
   Genes: fig|6666666.963724.peg.3722

2. S adenosyl L methionine 3 all trans octaprenylbenzene 1 2 diol 2 O methyltransferase, EC 2.1.1.222
   S-Adenosyl-L-methionine + 2-Octaprenyl-6-hydroxyphenol <=> S-Adenosyl-homocysteine + H+ + 2-Octaprenyl-6-methoxyphenol  (cytosol_0)
   Genes: fig|6666666.963724.peg.3722

3. L-Tyrosine:2-oxoglutarate aminotransferase, EC 2.6.1.1, 2.6.1.5, 2.6.1.57
   2-Oxoglutarate + L-Tyrosine <=> L-Glutamate + p-hydroxyphenylpyruvate  (cytosol_0)
   Genes: (fig|6666666.963724.peg.394 or fig|6666666.963724.peg.1041) or fig|6666666.963724.peg.4843 or (unknown gene and fig|6666666.963724.peg.4565)

4. chorismate pyruvate-lyase (4-hydroxybenzoate-forming), EC 4.1.3.40
   Chorismate => Pyruvate + 4-Hydroxybenzoate  (cytosol_0)
   Genes: fig|6666666.963724.peg.4858

5. solanesyl-diphosphate:4-hydroxybenzoate nonaprenyltransferase, EC 2.5.1.39
   4-Hydroxybenzoate + Solanesyl diphosphate <=> PPi + H+ + Nonaprenyl-4-hydroxybenzoate  (cytosol_0)
   Genes: fig|6666666.963724.peg.4857

6. all trans octaprenyl diphosphate 4 hydroxybenzoate 3 octaprenyltransferase, EC 2.5.1.-, 2.5.1.39
   4-Hydroxybenzoate + Farnesylfarnesylgeraniol => PPi + H+ + 3-Octaprenyl-4-hydroxybenzoate  (cytosol_0)
   Genes: fig|6666666.963724.peg.4857

7. 3 octaprenyl 4 hydroxybenzoate carboxy lyase, EC 4.1.1.-
   H+ + 3-Octaprenyl-4-hydroxybenzoate => CO2 + 2-Octaprenylphenol  (cytosol_0)
   Genes: fig|6666666.963724.peg.3269 or fig|6666666.963724.peg.1160

8. Chorismate hydroxymutase, EC 5.4.4.2, 5.4.99.6
   Chorismate <=> Isochorismate  (cytosol_0)
   Genes: fig|6666666.963724.peg.3623 or fig|6666666.963724.peg.4288 or (fig|6666666.963724.peg.3623 or fig|6666666.963724.peg.4288) or (fig|6666666.963724.peg.3623 or fig|6666666.963724.peg.4288)

9. 2 succinyl 5 enolpyruvyl 6 hydroxy 3 cyclohexene 1 carboxylate synthase, EC 2.2.1.9
   2-Oxoglutarate + H+ + Isochorismate => CO2 + 2-Succinyl-5-enolpyruvyl-6-hydroxy-3-cyclohexene-1-carboxylate  (cytosol_0)
   Genes: fig|6666666.963724.peg.3624

10. 2-succinyl-6-hydroxy-2,4-cyclohexadiene-1-carboxylate synthase, EC 4.2.99.20
   2-Succinyl-5-enolpyruvyl-6-hydroxy-3-cyclohexene-1-carboxylate => Pyruvate + SHCHC  (cytosol_0)
   Genes: fig|6666666.963724.peg.3625

11. 1R 6R 6 hydroxy 2 succinylcyclohexa 2 4 diene 1 carboxylate hydrolyase 2 succinylbenzoate forming, EC 4.2.1.113
   SHCHC => H2O + Succinylbenzoate  (cytosol_0)
   Genes: fig|6666666.963724.peg.3627

12. O-Succinylbenzoate:CoA ligase (AMP-forming), EC 6.2.1.26
   ATP + CoA + Succinylbenzoate => PPi + AMP + H+ + Succinylbenzoyl-CoA  (cytosol_0)
   Genes: fig|6666666.963724.peg.3628

13. 4 2 carboxyphenyl 4 oxobutanoyl CoA dehydratase cyclizing, EC 4.1.3.36
   H+ + Succinylbenzoyl-CoA => H2O + 1,4-Dihydroxy-2-naphthoyl-CoA  (cytosol_0)
   Genes: fig|6666666.963724.peg.3626

Genes: fig|6666666.963724.peg.3722, fig|6666666.963724.peg.4857, fig|6666666.963724.peg.3625, fig|6666666.963724.peg.394, fig|6666666.963724.peg.1041, fig|6666666.963724.peg.4843, fig|6666666.963724.peg.4565, fig|6666666.963724.peg.4858, fig|6666666.963724.peg.3269, fig|6666666.963724.peg.1160, fig|6666666.963724.peg.3624, fig|6666666.963724.peg.3626, fig|6666666.963724.peg.3628, fig|6666666.963724.peg.3623, fig|6666666.963724.peg.4288, fig|6666666.963724.peg.3627